Vitamin B6 metabolism - Mycobacterium tuberculosis 7199-99
KEGG pathway mtub00750
Organism: Mycobacterium tuberculosis 7199-99 (Prokaryotes > Bacteria > Actinomycetota > Mycobacterium)
Derived from the reference map by orthology, which does not show that the pathway is active here.
Only part of this genome's gene assignments is listed here.
Class: Metabolism > Metabolism of cofactors and vitamins

Reactions:
- 2-Oxo-3-hydroxy-4-phosphobutanoate <=> O-Phospho-4-hydroxy-L-threonine. O-Phospho-4-hydroxy-L-threonine + 2-Oxoglutarate <=> 2-Oxo-3-hydroxy-4-phosphobutanoate + L-Glutamate (R05085, EC 2.6.1.52). Catalysed by phosphoserine aminotransferase: MT7199_0903.
- Pyridoxine phosphate => Pyridoxal phosphate. Pyridoxine phosphate + Oxygen <=> Hydrogen peroxide + Pyridoxal phosphate (R00278, EC 1.4.3.5). Catalysed by pyridoxamine 5'-phosphate oxidase: MT7199_2640.
- D-Ribose 5-phosphate + D-Glyceraldehyde 3-phosphate + L-Glutamine => Pyridoxal phosphate. D-Ribose 5-phosphate + D-Glyceraldehyde 3-phosphate + L-Glutamine <=> Pyridoxal phosphate + L-Glutamate + 3 H2O + Orthophosphate (R10089, EC 4.3.3.6). Catalysed by pyridoxal 5'-phosphate synthase pdxS subunit: snzP (MT7199_2639); pyridoxal 5'-phosphate synthase pdxT subunit: MT7199_2637.
- O-Phospho-4-hydroxy-L-threonine => 4-Hydroxy-L-threonine. O-Phospho-4-hydroxy-L-threonine + H2O <=> 4-Hydroxy-L-threonine + Orthophosphate (R05086, EC 4.2.3.1). Catalysed by threonine synthase: MT7199_1325.
- Pyridoxine <=> Pyridoxal. Pyridoxine + Oxygen <=> Pyridoxal + Hydrogen peroxide (R01711, EC 1.4.3.5). Catalysed by pyridoxamine 5'-phosphate oxidase: MT7199_2640.
- Pyridoxamine phosphate => Pyridoxal phosphate. Pyridoxamine phosphate + H2O + Oxygen <=> Pyridoxal phosphate + Ammonia + Hydrogen peroxide (R00277, EC 1.4.3.5). Catalysed by pyridoxamine 5'-phosphate oxidase: MT7199_2640.
- Pyridoxamine <=> Pyridoxal. Pyridoxamine + H2O + Oxygen <=> Pyridoxal + Ammonia + Hydrogen peroxide (R01710, EC 1.4.3.5). Catalysed by pyridoxamine 5'-phosphate oxidase: MT7199_2640.

Modules complete in this genome:
- Pyridoxal phosphate biosynthesis, R5P + glyceraldehyde-3P + glutamine => pyridoxal-P (M00916)
